superoxide radicals degradation in an organism or community that the file does not name
Subsystem of Mergem of model_cgriseus translated to metanetx (mergem v1.1.0) (natJimenez/eukaryo_methods), a genome-scale metabolic model of an organism or community that the file does not name. It holds 3 reactions and 3 genes.
The model file names no subsystems; reactions are grouped by the subsystem or pathway that their identifiers have in BiGG, VMH, KEGG or MetaCyc, so a group may be only a fragment of its pathway.

1. 2 Superoxide + 2 H+ <=> Hydrogen peroxide + Oxygen (R00275__cytop), EC 1.15.1.1
   2 Superoxide + 2 H+ <=> Oxygen + Hydrogen peroxide  (cytoplasmic)
   Genes: EGW11195_1 or EGW04791_1 or EGW06367_1
   KEGG R00275

2. 2 Superoxide + 2 H+ <=> Hydrogen peroxide + Oxygen (R00275__extr), EC 1.15.1.1
   2 Superoxide + 2 H+ <=> Hydrogen peroxide + Oxygen  (extracellular)
   Genes: EGW11195_1 or EGW04791_1 or EGW06367_1
   KEGG R00275

3. 2 Superoxide + 2 H+ <=> Hydrogen peroxide + Oxygen (R00275__pero), EC 1.15.1.1
   2 Superoxide + 2 H+ <=> Oxygen + Hydrogen peroxide  (peroxisome)
   Genes: EGW11195_1 or EGW04791_1 or EGW06367_1
   KEGG R00275

Genes: EGW11195_1, EGW04791_1, EGW06367_1